One carbon pool by folate in Saccharomyces cerevisiae S288C
Subsystem of Model Exported from COBRA Toolbox (hongzhonglu/yeast_GEM_multi_omics_analysis), a genome-scale metabolic model of Saccharomyces cerevisiae S288C. It holds 11 reactions and 6 genes.

1. 5,10-methylenetetrahydrofolate reductase (NADPH)
   5,10-methylenetetrahydrofolate + H+ + NADPH => 5-methyltetrahydrofolate + NADP(+)  (cytoplasm)
   Genes: MET13 or MET12
   Note: model.S(601,63) curated (PR #222)

2. methylenetetrahydrofolate dehydrogenase (NADP)
   5,10-methylenetetrahydrofolate + NADP(+) <=> 5,10-methenyl-THF + NADPH  (cytoplasm)
   Genes: ADE3

3. methenyltetrahydrofolate cyclohydrolase
   5,10-methenyl-THF + H2O <=> 10-formyl-THF + H+  (cytoplasm)
   Genes: ADE3

4. formate-tetrahydrofolate ligase
   ATP + formate + THF <=> 10-formyl-THF + ADP + phosphate  (cytoplasm)
   Genes: ADE3

5. 5-formethyltetrahydrofolate cyclo-ligase
   5-formyltetrahydrofolic acid + ATP => 5,10-methenyl-THF + ADP + phosphate  (cytoplasm)
   Genes: FAU1

6. formate-tetrahydrofolate ligase
   ATP + formate + THF <=> 10-formyl-THF + ADP + phosphate  (cytoplasm)
   Genes: MIS1

7. methenyltetrahydrifikate cyclohydrolase
   5,10-methenyl-THF + H2O <=> 10-formyl-THF + H+  (cytoplasm)
   Genes: MIS1

8. methylenetetrahydrofolate dehydrogenase (NAD)
   5,10-methylenetetrahydrofolate + NAD => 5,10-methenyl-THF + NADH  (cytoplasm)
   Genes: MTD1

9. methylenetetrahydrofolate dehydrogenase (NADP)
   5,10-methylenetetrahydrofolate + NADP(+) <=> 5,10-methenyl-THF + NADPH  (cytoplasm)
   Genes: MIS1

10. 5-formethyltetrahydrofolate cyclo-ligase
   5-formyltetrahydrofolic acid + ATP => 5,10-methenyl-THF + ADP + phosphate  (cytoplasm)
   Genes: FAU1

11. 5-formyltetrahydrofolate:10-formyltetrahydrofolate isomerase
   5-formyltetrahydrofolic acid + ATP + H2O => 10-formyl-THF + ADP + H+ + phosphate  (cytoplasm)
   Genes: FAU1